One subsystem of reference_database_500 (csiro/PLUM), a genome-scale metabolic model of Pseudomonas aeruginosa PAO1: 13 reactions.
The model file names no subsystems; reactions are grouped by the subsystem or pathway that their identifiers have in BiGG, VMH, KEGG or MetaCyc, so a group may be only a fragment of its pathway.

1. Phospholipid: diacylglycerol acyltransferase (16:1(9Z)/20:4(5Z,8Z,11Z,14Z)/16:0)
   1,2-Diacyl-sn-glycerol(16:1(9Z)/20:4(5Z,8Z,11Z,14Z)) + Phosphatidylcholine(14:0/16:0) => 1-14:0-2-lysophosphatidylcholine + Triacylglycerol (16:1(9Z)/20:4(5Z,8Z,11Z,14Z)/16:0)  (cytosol)

2. Phospholipid: diacylglycerol acyltransferase (16:1(9Z)/20:5(5Z,8Z,11Z,14Z,17Z)/18:1(9Z))
   1,2-Diacyl-sn-glycerol(16:1(9Z)/20:5(5Z,8Z,11Z,14Z,17Z)) + Phosphatidylcholine(16:0/18:1(9Z)) => 1-16:0-2-lysophosphatidylcholine + Triacylglycerol (16:1(9Z)/20:5(5Z,8Z,11Z,14Z,17Z)/18:1(9Z))  (cytosol)

3. Phospholipid: diacylglycerol acyltransferase (18:1(9Z)/16:0/16:0)
   1,2-Diacyl-sn-glycerol (1-(9Z)-octadecenoyl,2-hexadecanoyl, 18:1(9Z)/16:0) + Phosphatidylethanolamine(14:0/16:0) => 1-Acyl-sn-glycero-3-phosphoethanolamine (n-C14:0) + Triacylglycerol (18:1(9Z)/16:0/16:0)  (cytosol)

4. Acyl-CoA: diacylglycerol acyltransferase (16:0/20:5(5Z,8Z,11Z,14Z,17Z)/18:3(6Z,9Z,12Z))
   1,2-Diacyl-sn-glycerol(16:0/20:5(5Z,8Z,11Z,14Z,17Z)) + Gamma-linolenoyl-CoA => Triacylglycerol (16:0/20:5(5Z,8Z,11Z,14Z,17Z)/18:3(6Z,9Z,12Z)) + CoA  (cytosol)

5. Phospholipid: diacylglycerol acyltransferase (18:1(9Z)/16:0/16:1(9Z))
   Phosphatidylcholine(22:6(4Z,7Z,10Z,13Z,16Z,19Z)/16:1(9Z)) + 1,2-Diacyl-sn-glycerol (1-(9Z)-octadecenoyl,2-hexadecanoyl, 18:1(9Z)/16:0) => 1-22:6(4Z,7Z,10Z,13Z,16Z,19Z)-2-lysophosphatidylcholine + Triacylglycerol (18:1(9Z)/16:0/16:1(9Z))  (cytosol)

6. Phospholipid: diacylglycerol acyltransferase (14:0/20:5(5Z,8Z,11Z,14Z,17Z)/18:2(9Z,12Z))
   1,2-Diacyl-sn-glycerol(14:0/20:5(5Z,8Z,11Z,14Z,17Z)) + Phosphatidylethanolamine(18:1(9Z)/18:2(9Z,12Z)) => 1-Acyl-sn-glycero-3-phosphoethanolamine (n-C18:1) + Triacylglycerol (14:0/20:5(5Z,8Z,11Z,14Z,17Z)/18:2(9Z,12Z))  (cytosol)

7. Phospholipid: diacylglycerol acyltransferase (20:5(5Z,8Z,11Z,14Z,17Z)/20:5(5Z,8Z,11Z,14Z,17Z)/20:4(5Z,8Z,11Z,14Z))
   1,2-Diacyl-sn-glycerol(20:5(5Z,8Z,11Z,14Z,17Z)/20:5(5Z,8Z,11Z,14Z,17Z)) + Phosphatidylcholine(18:2(9Z,12Z)/20:4(5Z,8Z,11Z,14Z)) => 1-18:2(9Z,12Z)-2-lysophosphatidylcholine + Triacylglycerol (20:5(5Z,8Z,11Z,14Z,17Z)/20:5(5Z,8Z,11Z,14Z,17Z)/20:4(5Z,8Z,11Z,14Z))  (cytosol)

8. Phospholipid: diacylglycerol acyltransferase (14:0/20:5(5Z,8Z,11Z,14Z,17Z)/16:0)
   Phosphatidylethanolamine(18:2(9Z,12Z)/16:0) + 1,2-Diacyl-sn-glycerol(14:0/20:5(5Z,8Z,11Z,14Z,17Z)) => 1-18:2(9Z,12Z)-2-lysophosphatidylethanolamine + Triacylglycerol (14:0/20:5(5Z,8Z,11Z,14Z,17Z)/16:0)  (cytosol)

9. Phospholipid: diacylglycerol acyltransferase (18:1(9Z)/16:0/16:1(9Z))
   Phosphatidylethanolamine(18:1(9Z)/16:1(9Z)) + 1,2-Diacyl-sn-glycerol (1-(9Z)-octadecenoyl,2-hexadecanoyl, 18:1(9Z)/16:0) => 1-Acyl-sn-glycero-3-phosphoethanolamine (n-C18:1) + Triacylglycerol (18:1(9Z)/16:0/16:1(9Z))  (cytosol)

10. Phospholipid: diacylglycerol acyltransferase (18:1(9Z)/20:5(5Z,8Z,11Z,14Z,17Z)/20:5(5Z,8Z,11Z,14Z,17Z))
   1,2-Diacyl-sn-glycerol(18:1(9Z)/20:5(5Z,8Z,11Z,14Z,17Z)) + Phosphatidylethanolamine(18:2(9Z,12Z)/20:5(5Z,8Z,11Z,14Z,17Z)) => Triacylglycerol (18:1(9Z)/20:5(5Z,8Z,11Z,14Z,17Z)/20:5(5Z,8Z,11Z,14Z,17Z)) + 1-18:2(9Z,12Z)-2-lysophosphatidylethanolamine  (cytosol)

11. Phospholipid: diacylglycerol acyltransferase (14:0/20:5(5Z,8Z,11Z,14Z,17Z)/22:6(4Z,7Z,10Z,13Z,16Z,19Z))
   Phosphatidylcholine(18:1(9Z)/22:6(4Z,7Z,10Z,13Z,16Z,19Z)) + 1,2-Diacyl-sn-glycerol(14:0/20:5(5Z,8Z,11Z,14Z,17Z)) => 1-18:1(9Z)-2-lysophosphatidylcholine + Triacylglycerol (14:0/20:5(5Z,8Z,11Z,14Z,17Z)/22:6(4Z,7Z,10Z,13Z,16Z,19Z))  (cytosol)

12. Phospholipid: diacylglycerol acyltransferase (16:1(9Z)/14:0/16:0)
   1,2-Diacyl-sn-glycerol(16:1(9Z)/14:0) + Phosphatidylcholine(18:2(9Z,12Z)/16:0) => Triacylglycerol (16:1(9Z)/14:0/16:0) + 1-18:2(9Z,12Z)-2-lysophosphatidylcholine  (cytosol)

13. Phospholipid: diacylglycerol acyltransferase (18:1(9Z)/20:5(5Z,8Z,11Z,14Z,17Z)/20:5(5Z,8Z,11Z,14Z,17Z))
   Phosphatidylcholine(14:0/20:5(5Z,8Z,11Z,14Z,17Z)) + 1,2-Diacyl-sn-glycerol(18:1(9Z)/20:5(5Z,8Z,11Z,14Z,17Z)) => 1-14:0-2-lysophosphatidylcholine + Triacylglycerol (18:1(9Z)/20:5(5Z,8Z,11Z,14Z,17Z)/20:5(5Z,8Z,11Z,14Z,17Z))  (cytosol)

Subsystem: Triacylglycerol biosynthesis